# Microbial metabolism in diverse environments - Rhodopseudomonas palustris DX-1 (part 3 of 3)
KEGG pathway rpx01120
Organism: Rhodopseudomonas palustris DX-1 (Prokaryotes > Bacteria > Alphaproteobacteria > Rhodopseudomonas)
Projected from a reference pathway through KEGG orthologs, so not all of it need apply to this organism.
Only part of this genome's gene assignments is listed here.

## Further reactions
  Pyridoxine <=> Pyridoxal. Pyridoxine + Oxygen <=> Pyridoxal + Hydrogen peroxide (R01711, EC 1.4.3.5). Catalysed by pyridoxamine 5'-phosphate oxidase: Rpdx1_1368.
  L-Homoserine <=> O-Phospho-L-homoserine. ATP + L-Homoserine <=> ADP + O-Phospho-L-homoserine (R01771, EC 2.7.1.39). Catalysed by homoserine kinase type II: Rpdx1_4489.
  O-Phospho-L-homoserine <=> L-Threonine. O-Phospho-L-homoserine + H2O <=> L-Threonine + Orthophosphate (R01466, EC 4.2.3.1). Catalysed by threonine synthase: Rpdx1_1006.
  L-Threonine <=> Glycine. L-Threonine <=> Glycine + Acetaldehyde (R00751, EC 4.1.2.48). Catalysed by threonine aldolase: Rpdx1_3934.
  L-Homoserine <=> L-Aspartate 4-semialdehyde. L-Homoserine + NAD+ <=> L-Aspartate 4-semialdehyde + NADH + H+ (R01773, EC 1.1.1.3). Catalysed by homoserine dehydrogenase: Rpdx1_3012.
  L-Homoserine <=> L-Aspartate 4-semialdehyde. L-Homoserine + NADP+ <=> L-Aspartate 4-semialdehyde + NADPH + H+ (R01775, EC 1.1.1.3). Catalysed by homoserine dehydrogenase: Rpdx1_3012.
  L-Homoserine <=> O-Succinyl-L-homoserine. Succinyl-CoA + L-Homoserine <=> CoA + O-Succinyl-L-homoserine (R01777, EC 2.3.1.46). Catalysed by homoserine O-acetyltransferase/O-succinyltransferase: Rpdx1_4655; homoserine O-succinyltransferase/O-acetyltransferase: Rpdx1_4775.
  2-Dehydro-3-deoxy-L-rhamnonate <=> 2,4-Diketo-3-deoxy-L-fuconate. 2-Dehydro-3-deoxy-L-rhamnonate + NAD+ <=> 2,4-Diketo-3-deoxy-L-fuconate + NADH + H+ (R11339, EC 1.1.1.401). Catalysed by 2-dehydro-3-deoxy-L-rhamnonate dehydrogenase (NAD+): Rpdx1_1900.
  2,4-Diketo-3-deoxy-L-fuconate <=> (S)-Lactate. 2,4-Diketo-3-deoxy-L-fuconate + H2O <=> (S)-Lactate + Pyruvate (R10691, EC 3.7.1.26). Catalysed by 2,4-didehydro-3-deoxy-L-rhamnonate hydrolase: Rpdx1_4643.
  epsilon-Caprolactone <=> 6-Hydroxyhexanoic acid. epsilon-Caprolactone + H2O <=> 6-Hydroxyhexanoic acid (R03751, EC 3.1.1.17). Catalysed by gluconolactonase: Rpdx1_1725.
  N-Succinyl-LL-2,6-diaminoheptanedioate <=> LL-2,6-Diaminoheptanedioate. N-Succinyl-LL-2,6-diaminoheptanedioate + H2O <=> Succinate + LL-2,6-Diaminoheptanedioate (R02734, EC 3.5.1.18). Catalysed by succinyl-diaminopimelate desuccinylase: Rpdx1_0705.
  LL-2,6-Diaminoheptanedioate <=> meso-2,6-Diaminoheptanedioate (R02735, EC 5.1.1.7). Catalysed by diaminopimelate epimerase: Rpdx1_0384.
  meso-2,6-Diaminoheptanedioate <=> L-Lysine. meso-2,6-Diaminoheptanedioate <=> L-Lysine + CO2 (R00451, EC 4.1.1.20). Catalysed by diaminopimelate decarboxylase: Rpdx1_4917.
  Vanillate <=> 3,4-Dihydroxybenzoate. Vanillate + Oxygen + NADH + H+ <=> 3,4-Dihydroxybenzoate + NAD+ + H2O + Formaldehyde (R05274, EC 1.14.13.82). Catalysed by vanillate monooxygenase: Rpdx1_1730.
  2-Carboxy-2,5-dihydro-5-oxofuran-2-acetate <=> 2-Oxo-2,3-dihydrofuran-5-acetate. 2-Carboxy-2,5-dihydro-5-oxofuran-2-acetate <=> 2-Oxo-2,3-dihydrofuran-5-acetate + CO2 (R03470, EC 4.1.1.44). Catalysed by 4-carboxymuconolactone decarboxylase: Rpdx1_4298, Rpdx1_4916, Rpdx1_4988.
  Geranoyl-CoA <=> 3-(4-Methylpent-3-en-1-yl)pent-2-enedioyl-CoA. ATP + Geranoyl-CoA + HCO3- <=> ADP + Orthophosphate + 3-(4-Methylpent-3-en-1-yl)pent-2-enedioyl-CoA (R03494, EC 6.4.1.5). Catalysed by geranyl-CoA carboxylase alpha subunit: Rpdx1_3381; geranyl-CoA carboxylase beta subunit: Rpdx1_3382.
  3-Hydroxy-3-(4-methylpent-3-en-1-yl)glutaryl-CoA <=> 7-Methyl-3-oxo-6-octenoyl-CoA. 3-Hydroxy-3-(4-methylpent-3-en-1-yl)glutaryl-CoA <=> 7-Methyl-3-oxo-6-octenoyl-CoA + Acetate (R08090, EC 4.1.3.4). Catalysed by hydroxymethylglutaryl-CoA lyase: Rpdx1_2925.
  7-Methyl-3-oxo-6-octenoyl-CoA <=> 5-Methylhex-4-enoyl-CoA + Acetyl-CoA. 7-Methyl-3-oxo-6-octenoyl-CoA + CoA <=> 5-Methylhex-4-enoyl-CoA + Acetyl-CoA (R08091, EC 2.3.1.16). Catalysed by acetyl-CoA acyltransferase: Rpdx1_1635, Rpdx1_3821.
  (2E)-5-Methylhexa-2,4-dienoyl-CoA <=> 3-Hydroxy-5-methylhex-4-enoyl-CoA. (2E)-5-Methylhexa-2,4-dienoyl-CoA + H2O <=> 3-Hydroxy-5-methylhex-4-enoyl-CoA (R08093, EC 4.2.1.17). Catalysed by enoyl-CoA hydratase: Rpdx1_3713; 3-hydroxyacyl-CoA dehydrogenase / enoyl-CoA hydratase / 3-hydroxybutyryl-CoA epimerase: Rpdx1_0979.
  3-Hydroxy-5-methylhex-4-enoyl-CoA <=> 5-Methyl-3-oxo-4-hexenoyl-CoA. 3-Hydroxy-5-methylhex-4-enoyl-CoA + NAD+ <=> 5-Methyl-3-oxo-4-hexenoyl-CoA + NADH + H+ (R08094, EC 1.1.1.35). Catalysed by 3-hydroxyacyl-CoA dehydrogenase / enoyl-CoA hydratase / 3-hydroxybutyryl-CoA epimerase: Rpdx1_0979.
  5-Methyl-3-oxo-4-hexenoyl-CoA <=> 3-Methylcrotonyl-CoA. 5-Methyl-3-oxo-4-hexenoyl-CoA + CoA <=> 3-Methylcrotonyl-CoA + Acetyl-CoA (R08095, EC 2.3.1.16). Catalysed by acetyl-CoA acyltransferase: Rpdx1_1635, Rpdx1_3821.
  4-Hydroxyphenylglyoxylate <=> 4-Hydroxybenzaldehyde. 4-Hydroxyphenylglyoxylate <=> 4-Hydroxybenzaldehyde + CO2 (R02672, EC 4.1.1.7). Catalysed by benzoylformate decarboxylase: Rpdx1_3914.
  2-Chloromaleylacetate <=> 2-Maleylacetate. 2-Chloromaleylacetate + NADH <=> 2-Maleylacetate + NAD+ + Cl- (R05355, EC 1.3.1.32). Catalysed by maleylacetate reductase: Rpdx1_5009.
  O-Phospho-L-serine <=> 3-Phosphonooxypyruvate. O-Phospho-L-serine + 2-Oxoglutarate <=> 3-Phosphonooxypyruvate + L-Glutamate (R04173, EC 2.6.1.52). Catalysed by phosphoserine aminotransferase: Rpdx1_4525.
  2,3,4,5-Tetrahydrodipicolinate <=> (2S,4S)-4-Hydroxy-2,3,4,5-tetrahydrodipicolinate. 2,3,4,5-Tetrahydrodipicolinate + NAD+ + H2O <=> (2S,4S)-4-Hydroxy-2,3,4,5-tetrahydrodipicolinate + NADH + H+ (R04198, EC 1.17.1.8). Catalysed by 4-hydroxy-tetrahydrodipicolinate reductase: Rpdx1_0288.
  2,3,4,5-Tetrahydrodipicolinate <=> (2S,4S)-4-Hydroxy-2,3,4,5-tetrahydrodipicolinate. 2,3,4,5-Tetrahydrodipicolinate + NADP+ + H2O <=> (2S,4S)-4-Hydroxy-2,3,4,5-tetrahydrodipicolinate + NADPH + H+ (R04199, EC 1.17.1.8). Catalysed by 4-hydroxy-tetrahydrodipicolinate reductase: Rpdx1_0288.
  Protoanemonin <=> cis-Acetylacrylate. Protoanemonin + H2O <=> cis-Acetylacrylate (R05510, EC 3.1.1.45). Catalysed by carboxymethylenebutenolidase: Rpdx1_1365, Rpdx1_5017.
  2-Hydroxy-2-hydropyrone-4,6-dicarboxylate <=> 2-Pyrone-4,6-dicarboxylate. 2-Hydroxy-2-hydropyrone-4,6-dicarboxylate + NAD+ <=> 2-Pyrone-4,6-dicarboxylate + NADH + H+ (R04278, EC 1.1.1.312). Catalysed by 2-hydroxy-4-carboxymuconate semialdehyde hemiacetal dehydrogenase: Rpdx1_4878.
  2-Pyrone-4,6-dicarboxylate <=> (1E)-4-Oxobut-1-ene-1,2,4-tricarboxylate. 2-Pyrone-4,6-dicarboxylate + H2O <=> (1E)-4-Oxobut-1-ene-1,2,4-tricarboxylate (R04277, EC 3.1.1.57). Catalysed by 2-pyrone-4,6-dicarboxylate lactonase: Rpdx1_4875.
  2-Hydroxy-2-hydropyrone-4,6-dicarboxylate <=> 2-Pyrone-4,6-dicarboxylate. 2-Hydroxy-2-hydropyrone-4,6-dicarboxylate + NADP+ <=> 2-Pyrone-4,6-dicarboxylate + NADPH + H+ (R04279, EC 1.1.1.312). Catalysed by 2-hydroxy-4-carboxymuconate semialdehyde hemiacetal dehydrogenase: Rpdx1_4878.
  2-Bromomaleylacetate <=> 2-Maleylacetate. 2-Bromomaleylacetate + NADH + H+ <=> 2-Maleylacetate + NAD+ + Bromide (R07781, EC 1.3.1.32). Catalysed by maleylacetate reductase: Rpdx1_5009.
  2,3,4,5-Tetrahydrodipicolinate <=> N-Succinyl-2-L-amino-6-oxoheptanedioate. Succinyl-CoA + 2,3,4,5-Tetrahydrodipicolinate + H2O <=> CoA + N-Succinyl-2-L-amino-6-oxoheptanedioate (R04365, EC 2.3.1.117). Catalysed by 2,3,4,5-tetrahydropyridine-2,6-dicarboxylate N-succinyltransferase: Rpdx1_0706.
  N-Succinyl-LL-2,6-diaminoheptanedioate <=> N-Succinyl-2-L-amino-6-oxoheptanedioate. N-Succinyl-LL-2,6-diaminoheptanedioate + 2-Oxoglutarate <=> N-Succinyl-2-L-amino-6-oxoheptanedioate + L-Glutamate (R04475, EC 2.6.1.17). Catalysed by acetylornithine/N-succinyldiaminopimelate aminotransferase: Rpdx1_4962; N-succinyldiaminopimelate aminotransferase: Rpdx1_3498.
  4-Carboxy-4-hydroxy-2-oxoadipate <=> (1E,3E)-4-Hydroxybuta-1,3-diene-1,2,4-tricarboxylate. 4-Carboxy-4-hydroxy-2-oxoadipate <=> (1E)-4-Oxobut-1-ene-1,2,4-tricarboxylate + H2O (R04478, EC 4.2.1.83). Catalysed by 4-oxalmesaconate hydratase: Rpdx1_4872.
  (1E,3E)-4-Hydroxybuta-1,3-diene-1,2,4-tricarboxylate <=> (1E)-4-Oxobut-1-ene-1,2,4-tricarboxylate. (1E)-4-Oxobut-1-ene-1,2,4-tricarboxylate <=> (1E,3E)-4-Hydroxybuta-1,3-diene-1,2,4-tricarboxylate (R07839, EC 5.3.2.8). Catalysed by 4-oxalomesaconate tautomerase: Rpdx1_4871.
  cis-4-Carboxymethylenebut-2-en-4-olide <=> 2-Maleylacetate. cis-4-Carboxymethylenebut-2-en-4-olide + H2O <=> 2-Maleylacetate (R03893, EC 3.1.1.45). Catalysed by carboxymethylenebutenolidase: Rpdx1_1365, Rpdx1_5017.
  Chloroacetaldehyde <=> Chloroacetic acid. Chloroacetaldehyde + NAD+ + H2O <=> Chloroacetic acid + NADH + H+ (R05286, EC 1.2.1.3). Catalysed by aldehyde dehydrogenase (NAD+): Rpdx1_3373.
  Chloroacetic acid <=> Glycolate. Chloroacetic acid + H2O <=> Glycolate + Hydrochloric acid (R05287, EC 3.8.1.2, 3.8.1.3). Catalysed by 2-haloacid dehalogenase: Rpdx1_3009, Rpdx1_4413; haloacetate dehalogenase: Rpdx1_0929, Rpdx1_1333.
  trans-3-Chloro-2-propene-1-ol <=> trans-3-Chloroallyl aldehyde. trans-3-Chloro-2-propene-1-ol + NAD+ <=> trans-3-Chloroallyl aldehyde + NADH + H+ (R05233, EC 1.1.1.1). Catalysed by S-(hydroxymethyl)glutathione dehydrogenase / alcohol dehydrogenase: Rpdx1_1429, Rpdx1_3551; alcohol dehydrogenase, propanol-preferring: Rpdx1_0211, Rpdx1_1695, Rpdx1_2360.
  trans-3-Chloroallyl aldehyde <=> trans-3-Chloroacrylic acid. trans-3-Chloroallyl aldehyde + H2O <=> trans-3-Chloroacrylic acid + 2 H+ (R05237, EC 1.2.1.3). Catalysed by aldehyde dehydrogenase (NAD+): Rpdx1_3373.
  cis-3-Chloro-2-propene-1-ol <=> cis-3-Chloroallyl aldehyde. cis-3-Chloro-2-propene-1-ol + NAD+ <=> cis-3-Chloroallyl aldehyde + NADH + H+ (R05234, EC 1.1.1.1). Catalysed by S-(hydroxymethyl)glutathione dehydrogenase / alcohol dehydrogenase: Rpdx1_1429, Rpdx1_3551; alcohol dehydrogenase, propanol-preferring: Rpdx1_0211, Rpdx1_1695, Rpdx1_2360.
  cis-3-Chloroallyl aldehyde <=> cis-3-Chloroacrylic acid. cis-3-Chloroallyl aldehyde + H2O <=> cis-3-Chloroacrylic acid + 2 H+ (R05238, EC 1.2.1.3). Catalysed by aldehyde dehydrogenase (NAD+): Rpdx1_3373.
  Benzoylacetyl-CoA <=> Benzoyl-CoA. Benzoylacetyl-CoA + CoA <=> Benzoyl-CoA + Acetyl-CoA (R05506, EC 2.3.1.16). Catalysed by acetyl-CoA acyltransferase: Rpdx1_1635, Rpdx1_3821.
  3-(3-Hydroxyphenyl)propanoic acid <=> 3-(2,3-Dihydroxyphenyl)propanoate. 3-(3-Hydroxyphenyl)propanoic acid + Oxygen + NADH + H+ <=> 3-(2,3-Dihydroxyphenyl)propanoate + H2O + NAD+ (R06786, EC 1.14.13.127). Catalysed by 3-(3-hydroxy-phenyl)propionate hydroxylase: Rpdx1_4852.
  Phenylpropanoate <=> cis-3-(Carboxy-ethyl)-3,5-cyclo-hexadiene-1,2-diol. Phenylpropanoate + Oxygen + NADH + H+ <=> cis-3-(Carboxy-ethyl)-3,5-cyclo-hexadiene-1,2-diol + NAD+ (R06782, EC 1.14.12.19). Catalysed by 3-phenylpropionate/trans-cinnamate dioxygenase ferredoxin reductase component: Rpdx1_1562; 3-phenylpropionate/trans-cinnamate dioxygenase ferredoxin component: Rpdx1_0606.
  cis-2-Chloro-4-carboxymethylenebut-2-en-1,4-olide <=> 2-Chloromaleylacetate. cis-2-Chloro-4-carboxymethylenebut-2-en-1,4-olide + H2O <=> 2-Chloromaleylacetate (R05511, EC 3.1.1.45). Catalysed by carboxymethylenebutenolidase: Rpdx1_1365, Rpdx1_5017.
  trans-4-Carboxymethylenebut-2-en-4-olide <=> 2-Maleylacetate. trans-4-Carboxymethylenebut-2-en-4-olide + H2O <=> 2-Maleylacetate (R06838, EC 3.1.1.45). Catalysed by carboxymethylenebutenolidase: Rpdx1_1365, Rpdx1_5017.
  1-Carboxybiuret <=> Urea-1,3-dicarboxylate. 1-Carboxybiuret + H2O <=> Urea-1,3-dicarboxylate + Ammonia (R12333, EC 3.5.1.131). Catalysed by 1-carboxybiuret hydrolase: Rpdx1_4053.
  Urea-1-carboxylate <=> CO2. Urea-1-carboxylate + H2O <=> 2 CO2 + 2 Ammonia (R00005, EC 3.5.1.54). Catalysed by allophanate hydrolase: Rpdx1_4056.
  Ferulate <=> Feruloyl-CoA. Ferulate + CoA + ATP <=> Feruloyl-CoA + Products of ATP breakdown (R05744, EC 6.2.1.34). Catalysed by trans-feruloyl-CoA synthase: Rpdx1_0793, Rpdx1_3745, Rpdx1_3817.
  N-Cyclohexylformamide <=> Cyclohexyl isocyanide. N-Cyclohexylformamide <=> Cyclohexyl isocyanide + H2O (R05771, EC 4.2.1.103). Catalysed by cyclohexyl-isocyanide hydratase: Rpdx1_3085.
  2,5-Dichloro-carboxymethylenebut-2-en-4-olide <=> 2,5-Dichloro-4-oxohex-2-enedioate. 2,5-Dichloro-carboxymethylenebut-2-en-4-olide + H2O <=> 2,5-Dichloro-4-oxohex-2-enedioate (R06835, EC 3.1.1.45). Catalysed by carboxymethylenebutenolidase: Rpdx1_1365, Rpdx1_5017.
  2,5-Dichloro-4-oxohex-2-enedioate <=> 2-Chloro-3-oxoadipate. 2,5-Dichloro-4-oxohex-2-enedioate + 2 NADH + 2 H+ <=> 2-Chloro-3-oxoadipate + Hydrochloric acid + 2 NAD+ (R06848, EC 1.3.1.32). Catalysed by maleylacetate reductase: Rpdx1_5009.
  1-Hydroxymethylnaphthalene <=> 1-Naphthaldehyde. 1-Hydroxymethylnaphthalene + NAD+ <=> 1-Naphthaldehyde + NADH + H+ (R06917, EC 1.1.1.1). Catalysed by S-(hydroxymethyl)glutathione dehydrogenase / alcohol dehydrogenase: Rpdx1_1429, Rpdx1_3551; alcohol dehydrogenase, propanol-preferring: Rpdx1_0211, Rpdx1_1695, Rpdx1_2360.
  (2-Naphthyl)methanol <=> 2-Naphthaldehyde. (2-Naphthyl)methanol + NAD+ <=> 2-Naphthaldehyde + NADH + H+ (R06927, EC 1.1.1.1). Catalysed by S-(hydroxymethyl)glutathione dehydrogenase / alcohol dehydrogenase: Rpdx1_1429, Rpdx1_3551; alcohol dehydrogenase, propanol-preferring: Rpdx1_0211, Rpdx1_1695, Rpdx1_2360.
  Phenylacetonitrile <=> 2-Phenylacetamide. Phenylacetonitrile + H2O <=> 2-Phenylacetamide (R07854, EC 4.2.1.84). Catalysed by nitrile hydratase subunit alpha: Rpdx1_2699; nitrile hydratase subunit beta: Rpdx1_2698.
  2-Phenylacetamide <=> Phenylacetic acid. 2-Phenylacetamide + H2O <=> Phenylacetic acid + Ammonia (R02540, EC 3.5.1.4). Catalysed by amidase: Rpdx1_1150, Rpdx1_1720, Rpdx1_1933, Rpdx1_2467, Rpdx1_3097, Rpdx1_3794, Rpdx1_3824.
  Phenylacetonitrile <=> Phenylacetic acid. Phenylacetonitrile + 2 H2O <=> Phenylacetic acid + Ammonia (R07855, EC 3.5.5.1). Catalysed by nitrilase: Rpdx1_4378.
  alpha-Oxo-benzeneacetic acid <=> Benzaldehyde. alpha-Oxo-benzeneacetic acid <=> Benzaldehyde + CO2 (R01764, EC 4.1.1.7). Catalysed by benzoylformate decarboxylase: Rpdx1_3914.
  Bromoxynil <=> 3,5-Dibromo-4-hydroxybenzamide. Bromoxynil + H2O <=> 3,5-Dibromo-4-hydroxybenzamide (R07780, EC 4.2.1.84). Catalysed by nitrile hydratase subunit alpha: Rpdx1_2699; nitrile hydratase subunit beta: Rpdx1_2698.
  Benzonitrile <=> Benzoate. Benzonitrile + 2 H2O <=> Benzoate + Ammonia (R05591, EC 3.5.5.1). Catalysed by nitrilase: Rpdx1_4378.
  Benzonitrile <=> Benzamide. Benzonitrile + H2O <=> Benzamide (R05596, EC 4.2.1.84). Catalysed by nitrile hydratase subunit alpha: Rpdx1_2699; nitrile hydratase subunit beta: Rpdx1_2698.
  Benzamide <=> Benzoate. Benzamide + H2O <=> Benzoate + Ammonia (R05590, EC 3.5.1.4). Catalysed by amidase: Rpdx1_1150, Rpdx1_1720, Rpdx1_1933, Rpdx1_2467, Rpdx1_3097, Rpdx1_3794, Rpdx1_3824.
  2,4-Diamino-6-nitrotoluene <=> 2,4-Diamino-6-hydroxylaminotoluene (R08034, EC 1.12.99.6). Catalysed by hydrogenase large subunit: Rpdx1_0492; hydrogenase small subunit: Rpdx1_0491; uptake hydrogenase small subunit: Rpdx1_0489; uptake hydrogenase large subunit: Rpdx1_0490.
  2-Fluorobenzoate <=> 2-Fluorocyclohexadiene-cis,cis-1,2-diol-1-carboxylate. 2-Fluorobenzoate + NADH + H+ + Oxygen <=> 2-Fluorocyclohexadiene-cis,cis-1,2-diol-1-carboxylate + NAD+ (R08100, EC 1.14.12.10). Catalysed by benzoate/toluate 1,2-dioxygenase subunit alpha: Rpdx1_0607; benzoate/toluate 1,2-dioxygenase subunit beta: Rpdx1_0608.
  2-Fluorobenzoate <=> 6-Fluorocyclohexadiene-cis,cis-1,2-diol-1-carboxylate. 2-Fluorobenzoate + NADH + H+ + Oxygen <=> 6-Fluorocyclohexadiene-cis,cis-1,2-diol-1-carboxylate + NAD+ (R08101, EC 1.14.12.10). Catalysed by benzoate/toluate 1,2-dioxygenase subunit alpha: Rpdx1_0607; benzoate/toluate 1,2-dioxygenase subunit beta: Rpdx1_0608.
  5-Fluoromuconolactone <=> 2-Maleylacetate. 5-Fluoromuconolactone + H2O <=> 2-Maleylacetate + Hydrofluoric acid (R08120, EC 3.1.1.45). Catalysed by carboxymethylenebutenolidase: Rpdx1_1365, Rpdx1_5017.
  4-Fluoromuconolactone <=> 2-Maleylacetate. 4-Fluoromuconolactone + H2O <=> 2-Maleylacetate + Hydrofluoric acid (R08121, EC 3.1.1.45). Catalysed by carboxymethylenebutenolidase: Rpdx1_1365, Rpdx1_5017.
  3-Fluorobenzoate <=> 3-Fluorocyclohexadiene-cis,cis-1,2-diol-1-carboxylate. 3-Fluorobenzoate + NADH + Oxygen + H+ <=> 3-Fluorocyclohexadiene-cis,cis-1,2-diol-1-carboxylate + NAD+ (R08108, EC 1.14.12.10). Catalysed by benzoate/toluate 1,2-dioxygenase subunit alpha: Rpdx1_0607; benzoate/toluate 1,2-dioxygenase subunit beta: Rpdx1_0608.
  3-Fluorobenzoate <=> 5-Fluorocyclohexadiene-cis,cis-1,2-diol-1-carboxylate. 3-Fluorobenzoate + NADH + H+ + Oxygen <=> 5-Fluorocyclohexadiene-cis,cis-1,2-diol-1-carboxylate + NAD+ (R08109, EC 1.14.12.10). Catalysed by benzoate/toluate 1,2-dioxygenase subunit alpha: Rpdx1_0607; benzoate/toluate 1,2-dioxygenase subunit beta: Rpdx1_0608.
  4-Fluorobenzoate <=> 4-Fluorocyclohexadiene-cis,cis-1,2-diol-1-carboxylate. 4-Fluorobenzoate + NADH + H+ + Oxygen <=> 4-Fluorocyclohexadiene-cis,cis-1,2-diol-1-carboxylate + NAD+ (R08110, EC 1.14.12.10). Catalysed by benzoate/toluate 1,2-dioxygenase subunit alpha: Rpdx1_0607; benzoate/toluate 1,2-dioxygenase subunit beta: Rpdx1_0608.
  2-Dehydro-3-deoxy-L-fuconate <=> 2,4-Diketo-3-deoxy-L-fuconate. 2-Dehydro-3-deoxy-L-fuconate + NAD+ <=> 2,4-Diketo-3-deoxy-L-fuconate + NADH + H+ (R10690, EC 1.1.1.434). Catalysed by 2-dehydro-3-deoxy-L-fuconate 4-dehydrogenase: Rpdx1_1901.
  2,3,5-Trichlorodienelactone <=> 2,3,5-Trichloromaleylacetate. 2,3,5-Trichlorodienelactone + H2O <=> 2,3,5-Trichloromaleylacetate (R09136, EC 3.1.1.45). Catalysed by carboxymethylenebutenolidase: Rpdx1_1365, Rpdx1_5017.
  2,3,5-Trichloromaleylacetate <=> 2,4-Dichloro-3-oxoadipate. 2,3,5-Trichloromaleylacetate + 2 NADH + 2 H+ <=> 2,4-Dichloro-3-oxoadipate + 2 NAD+ + Hydrochloric acid (R09137, EC 1.3.1.32). Catalysed by maleylacetate reductase: Rpdx1_5009.
  2,3,5-Trichloromaleylacetate <=> 2,4-Dichloro-3-oxoadipate. 2,3,5-Trichloromaleylacetate + 2 NADPH + 2 H+ <=> 2,4-Dichloro-3-oxoadipate + 2 NADP+ + Hydrochloric acid (R09138, EC 1.3.1.32). Catalysed by maleylacetate reductase: Rpdx1_5009.
  3-Chloro-2-methyldienelactone <=> 3-Chloro-2-methylmaleylacetate. 3-Chloro-2-methyldienelactone + H2O <=> 3-Chloro-2-methylmaleylacetate (R09220, EC 3.1.1.45). Catalysed by carboxymethylenebutenolidase: Rpdx1_1365, Rpdx1_5017.
  2-Chloro-5-methyl-cis-dienelactone <=> 2-Chloro-5-methylmaleylacetate. 2-Chloro-5-methyl-cis-dienelactone + H2O <=> 2-Chloro-5-methylmaleylacetate (R09222, EC 3.1.1.45). Catalysed by carboxymethylenebutenolidase: Rpdx1_1365, Rpdx1_5017.
  2-Chloro-5-methylmaleylacetate <=> 5-Methylmaleylacetate. 2-Chloro-5-methylmaleylacetate + NADH + H+ <=> 5-Methylmaleylacetate + NAD+ + Hydrochloric acid (R09223, EC 1.3.1.32). Catalysed by maleylacetate reductase: Rpdx1_5009.
  5-Methylmaleylacetate <=> 2-Methyl-3-oxoadipate. 5-Methylmaleylacetate + NADH + H+ <=> 2-Methyl-3-oxoadipate + NAD+ (R09224, EC 1.3.1.32). Catalysed by maleylacetate reductase: Rpdx1_5009.
  3-O-Methylgallate <=> 2-Pyrone-4,6-dicarboxylate. 3-O-Methylgallate + Oxygen <=> 2-Pyrone-4,6-dicarboxylate + Methanol (R04280, EC 1.13.11.8). Catalysed by protocatechuate 4,5-dioxygenase, alpha chain: Rpdx1_1168, Rpdx1_4876; protocatechuate 4,5-dioxygenase, beta chain: Rpdx1_1169, Rpdx1_4877.
  Gallate <=> (1E)-4-Oxobut-1-ene-1,2,4-tricarboxylate. Gallate + Oxygen <=> (1E)-4-Oxobut-1-ene-1,2,4-tricarboxylate (R09565, EC 1.13.11.8). Catalysed by protocatechuate 4,5-dioxygenase, alpha chain: Rpdx1_1168, Rpdx1_4876; protocatechuate 4,5-dioxygenase, beta chain: Rpdx1_1169, Rpdx1_4877.
  3-O-Methylgallate <=> 4-Carboxy-2-hydroxy-6-methoxy-6-oxohexa-2,4-dienoate. 3-O-Methylgallate + Oxygen <=> 4-Carboxy-2-hydroxy-6-methoxy-6-oxohexa-2,4-dienoate (R09272, EC 1.13.11.8). Catalysed by protocatechuate 4,5-dioxygenase, alpha chain: Rpdx1_1168, Rpdx1_4876; protocatechuate 4,5-dioxygenase, beta chain: Rpdx1_1169, Rpdx1_4877.
  3,24-Dioxocholest-4-en-26-oyl-CoA <=> 3-Oxochol-4-en-24-oyl-CoA. 3,24-Dioxocholest-4-en-26-oyl-CoA + CoA <=> 3-Oxochol-4-en-24-oyl-CoA + Propanoyl-CoA (R13467, EC 2.3.1.16). Catalysed by acetyl-CoA acyltransferase: Rpdx1_1635, Rpdx1_3821.
  3,22-Dioxochol-4-en-24-oyl-CoA <=> 3-Oxopregnene-20-carboxyl-CoA. 3,22-Dioxochol-4-en-24-oyl-CoA + CoA <=> 3-Oxopregnene-20-carboxyl-CoA + Acetyl-CoA (R13471, EC 2.3.1.16). Catalysed by acetyl-CoA acyltransferase: Rpdx1_1635, Rpdx1_3821.
  3-[(3aS,4S,5R,7aS)-5-Hydroxy-7a-methyl-1-oxooctahydro-1H-inden-4-yl]-3-oxopropanoyl-CoA <=> (3aS,4S,5R,7aS)-5-Hydroxy-7a-methyl-1-oxooctahydro-1H-indene-4-carboxyl-CoA + Acetyl-CoA. 3-[(3aS,4S,5R,7aS)-5-Hydroxy-7a-methyl-1-oxooctahydro-1H-inden-4-yl]-3-oxopropanoyl-CoA + CoA <=> (3aS,4S,5R,7aS)-5-Hydroxy-7a-methyl-1-oxooctahydro-1H-indene-4-carboxyl-CoA + Acetyl-CoA (R13479, EC 2.3.1.16). Catalysed by acetyl-CoA acyltransferase: Rpdx1_1635, Rpdx1_3821.
  9-Carboxy-6-methyl-3,7-dioxononanoyl-CoA <=> 7-Carboxy-4-methyl-5-oxoheptanoyl-CoA. 9-Carboxy-6-methyl-3,7-dioxononanoyl-CoA + CoA <=> 7-Carboxy-4-methyl-5-oxoheptanoyl-CoA + Acetyl-CoA (R13483, EC 2.3.1.16). Catalysed by acetyl-CoA acyltransferase: Rpdx1_1635, Rpdx1_3821.
  Guanidine <=> Carboxyguanidine. ATP + Guanidine + HCO3- <=> ADP + Orthophosphate + Carboxyguanidine (R13626, EC 6.3.4.26). Catalysed by urea/guanidine carboxylase: Rpdx1_1127.
  Carboxyguanidine <=> Urea-1-carboxylate. Carboxyguanidine + H2O <=> Urea-1-carboxylate + Ammonia (R13628, EC 3.5.1.140). Catalysed by carboxyguanidine deiminase: Rpdx1_1129; carboxyguanidine deiminase: Rpdx1_1128.

## Other genes on the map
  Rpdx1_4845: L-carnitine dehydratase/bile acid-inducible protein F [K01796; EC 5.1.99.4]
  Rpdx1_2752: NapC/NirT cytochrome c domain protein [K03532]
  Rpdx1_1396: ferredoxin [K04755]

## Modules complete in this genome
  Pentose phosphate pathway (Pentose phosphate cycle) (M00004)
  Pentose phosphate pathway, oxidative phase, glucose-6P => ribulose-5P (M00006)
  Pentose phosphate pathway, non-oxidative phase, fructose-6P => ribose-5P (M00007)
  Assimilatory sulfate reduction, sulfate => H2S (M00176)
  Sulfur oxidation, SOX system, thiosulfate => sulfate (M00595)
  Phosphate acetyltransferase-acetate kinase pathway, acetyl-CoA => acetate (M00579)
  CAM (Crassulacean acid metabolism), dark (M00168)
  Reductive pentose phosphate cycle (Calvin cycle) (M00165)
  CAM (Crassulacean acid metabolism), light (M00169)
  Nitrogen fixation, nitrogen => ammonia (M00175)

## Related pathways
  Glycolysis / Gluconeogenesis; Citrate cycle (TCA cycle); Pentose phosphate pathway; Fructose and mannose metabolism; Ascorbate and aldarate metabolism; Purine metabolism; Glycine, serine and threonine metabolism; Lysine biosynthesis; Lysine degradation; Tyrosine metabolism; Phenylalanine metabolism; Chlorocyclohexane and chlorobenzene degradation; Benzoate degradation; Fluorobenzoate degradation; Phosphonate and phosphinate metabolism; Inositol phosphate metabolism; Pyruvate metabolism; Xylene degradation; Toluene degradation; Chloroalkane and chloroalkene degradation; Naphthalene degradation; Aminobenzoate degradation; Glyoxylate and dicarboxylate metabolism; Nitrotoluene degradation; Styrene degradation; Methane metabolism; Carbon fixation by Calvin cycle; Other carbon fixation pathways; Vitamin B6 metabolism; Nicotinate and nicotinamide metabolism; Atrazine degradation; Pinene, camphor and geraniol degradation; Nitrogen metabolism; Sulfur metabolism; Caprolactam degradation
